One subsystem of Reed2003 - Genome-scale metabolic network of Escherichia coli (iJR904) (BioSystemsUM/MEWpy), a genome-scale metabolic model of Escherichia coli str. K-12 substr. MG1655: 8 reactions and 9 genes.
The model file names no subsystems; reactions are grouped by the subsystem or pathway that their identifiers have in BiGG, VMH, KEGG or MetaCyc, so a group may be only a fragment of its pathway.

1. alanine racemase, EC 5.1.1.1
   L-Alanine <=> D-Alanine  (cytosol)
   Genes: alr

2. D-Amino acid dehydrogenase, EC 1.4.99.1
   D-Alanine + FAD + H2O => FADH2 + Ammonium + Pyruvate  (cytosol)
   Genes: dadA

3. L-alanine transaminase, EC 2.6.1.2
   2-Oxoglutarate + L-Alanine <=> L-Glutamate + Pyruvate  (cytosol)

4. aspartate transaminase, EC 2.6.1.1
   2-Oxoglutarate + L-Aspartate <=> L-Glutamate + Oxaloacetate  (cytosol)
   Genes: aspC

5. L-asparaginase, EC 3.5.1.1, 3.5.1.38, 3.5.5.4
   L-Asparagine + H2O => L-Aspartate + Ammonium  (cytosol)
   Genes: ansA or ansB or iaaA

6. asparagine synthase (glutamine-hydrolysing), EC 6.3.5.4
   L-Aspartate + ATP + L-Glutamine + H2O => AMP + L-Asparagine + L-Glutamate + H+ + Diphosphate  (cytosol)
   Genes: asnB

7. asparagine synthetase, EC 6.3.1.1, 6.3.5.4
   L-Aspartate + ATP + Ammonium => AMP + L-Asparagine + H+ + Diphosphate  (cytosol)
   Genes: asnA

8. L-aspartase, EC 4.3.1.1
   L-Aspartate => Fumarate + Ammonium  (cytosol)
   Genes: aspA

Genes: alr, ansA, ansB, iaaA, asnB, asnA, aspA, aspC, dadA

Subsystem: Alanine and Aspartate Metabolism